One subsystem of BiGGr 562_58460, a genome-scale metabolic model of Escherichia coli (genome 562.58460): 5 reactions and 5 genes.
The model file names no subsystems; reactions are grouped by the subsystem or pathway that their identifiers have in BiGG, VMH, KEGG or MetaCyc, so a group may be only a fragment of its pathway.

- N-acetyl-D-glucosamine + ATP(4-) → N-acetyl-D-glucosamine 6-phosphate(2-) + ADP(3-) + hydron in the cytosol. N-acetylglucosamine kinase (EC 2.7.1.59), encoded by OEPKEBMM_02598. Rhea 17417.
- L-alanyl-D-glutamate(1-) ⇌ L-alanyl-L-glutamate(1-) in the cytosol. L-alanyl-gamma-glutamate epimerase (EC 5.1.1.20), encoded by OEPKEBMM_02393. Rhea 28394.
- L-alanyl-L-glutamate(1-) + H2O → L-alanine + L-glutamate(1-) in the cytosol. L-alanyl-gamma-L-glutamate peptidase (EC 3.4.13.18), encoded by OEPKEBMM_03527. Rhea 29335.
- 1,6-anhydro-N-acetyl-beta-muramate + ATP(4-) + H2O → N-acetyl-beta-muramate 6-phosphate + ADP(3-) + hydron in the cytosol. 1,6-anhydrous-N-Acetylmuramate kinase, encoded by OEPKEBMM_02066.
- D-alanyl-D-alanine zwitterion + H2O → 2 D-alanine in the cytosol. D-alanine-D-alanine dipeptidase (EC 3.4.13.22), encoded by OEPKEBMM_02259. Rhea 20661.

Genes: OEPKEBMM_02598, OEPKEBMM_02393, OEPKEBMM_03527, OEPKEBMM_02066, OEPKEBMM_02259

Subsystem: Murein Recycling